One subsystem of CS_bin_15_pep (JianfengLiu1/Biohydrogen_GEMs_iMeta), a genome-scale metabolic model of an organism or community that the file does not name: 18 reactions.
The model file names no subsystems; reactions are grouped by the subsystem or pathway that their identifiers have in BiGG, VMH, KEGG or MetaCyc, so a group may be only a fragment of its pathway.

1. Co transport via diffusion (extracellular to periplasm)
   Carbon monoxide [extracellular space] ⇌ Carbon monoxide [periplasm]
   Genes: none (spontaneous)
   MetaNetX MNXR96863

Boundary reactions, extracellular space, both ways: L alaninylhistidine; L alaninylleucine; L alaninylthreonine; L alaninyltryptophan; L-Carnosine; L glycinylglutamine; L glycinylglutamate; Glycylglycine; L Glycinylmethionine; Glycylphenylalanine; L glycinylserine; Bicarbonate; L histidinylglycine; L histidinylhistidine; Leucylleucine.

Boundary reactions, periplasm, both ways: 3 hydroxy cis myristol 7 en; 3 hydroxyhexanoic acid.

Subsystem: Transport, Outer Membrane